1797112.0 (lanl/friendlyNets): Cysteine and methionine metabolism
Organism: Olsenella sp. kh2p3
18 reactions and 15 genes.
The model file names no subsystems; reactions are grouped by the subsystem or pathway that their identifiers have in BiGG, VMH, KEGG or MetaCyc, so a group may be only a fragment of its pathway.

- Acetyl-CoA + L-Serine -> CoA + O-Acetyl-L-serine in the cytosol. acetyl-CoA:L-serine O-acetyltransferase (EC 2.3.1.30), encoded by MCR5392084.1.
- H2S + O-Acetyl-L-serine -> Acetate + L-Cysteine in the cytosol. O3-acetyl-L-serine:hydrogen-sulfide 2-amino-2-carboxyethyltransferase (EC 2.5.1.47, 2.5.1.65), encoded by MCR5392083.1.
- 2-Oxoglutarate + L-Cysteine <-> Mercaptopyruvate + L-Glutamate in the cytosol. L-Cysteine:2-oxoglutarate aminotransferase (EC 2.6.1.1, 2.6.1.3), encoded by MCR5392959.1 or MCR5392727.1 or MCR5392112.1.
- Sulfite + Mercaptopyruvate -> Pyruvate + H2S2O3 in the cytosol. 3-Mercaptopyruvate:cyanide sulfurtransferase (EC 2.8.1.2), no gene assigned.
- O-Acetyl-L-homoserine + H2S2O3 + trdrd -> Acetate + H+ + Sulfite + Homocysteine + trdox in the cytosol. O-acetyl-L-homoserine acetate-lyase (L-homocysteine forming), encoded by MCR5392993.1 or MCR5392978.1.
- Homocysteine + 5-Methyltetrahydrofolate <-> L-Methionine + Tetrahydrofolate in the cytosol. 5-Methyltetrahydrofolate:L-homocysteine S-methyltransferase (EC 2.1.1.13), encoded by MCR5392077.1 or MCR5392076.1.
- H2O + ATP + L-Methionine -> S-Adenosyl-L-methionine + Phosphate + PPi + H+ in the cytosol. ATP:L-methionine S-adenosyltransferase (EC 2.5.1.6), encoded by MCR5393626.1.
- H2O + L-Methionine + trdox <-> L-Methionine S-oxide + trdrd in the cytosol. L-methionine:oxidized-thioredoxin S-oxidoreductase (EC 1.8.4.13, 1.8.4.14), encoded by MCR5392093.1.
- L-Cysteine + O-Succinyl-L-homoserine <-> Succinate + H+ + (2R)-2-azaniumyl-4-{[(2R)-2-azaniumyl-2-carboxylatoethyl]sulfanyl}butanoate in the cytosol. O-Succinyl-L-homoserine succinate-lyase (adding cysteine) (EC 2.5.1.48, 4.2.99.9), encoded by MCR5392993.1 or MCR5392978.1.
- 2-Oxoglutarate + L-Cysteine -> D-Glutamate + Mercaptopyruvate in the cytosol. L-cysteine:2-oxoglutarate aminotransferase (EC 2.6.1.1), no gene assigned.
- 5-Methylthioadenosine + H2O <-> Adenine + 5-Methylthio-D-ribose in the cytosol. Methylthioadenosine methylthioribohydrolase (EC 3.2.2.16, 3.2.2.9), encoded by MCR5393526.1 and MCR5393526.1.
- Phosphate + 5-Methylthioadenosine <-> Adenine + methylthioribose-1-phosphate in the cytosol. S-methyl-5'-thioadenosine:phosphate S-methyl-5-thio-alpha-D-ribosyl-transferase (EC 2.4.2.28), encoded by MCR5392732.1.
- S-Adenosyl-homocysteine + H2O <-> Adenine + S-Ribosylhomocysteine in the cytosol. S-Adenosyl-L-homocysteine homocysteinylribohydrolase (EC 3.2.2.9), encoded by MCR5393526.1.
- methylthioribose-1-phosphate <-> methylthioribulose-1-phosphate in the cytosol. 5-Methylthio-5-deoxy-D-ribose-1-phosphate ketol-isomerase (EC 5.3.1.23), encoded by MCR5393093.1.
- H2S + O-Acetyl-L-homoserine -> Acetate + Homocysteine in the cytosol. O-acetyl-L-homoserine:hydrogen sulfide S-(3-amino-3-carboxypropyl)transferase (EC 2.5.1.49, 4.2.99.10), encoded by MCR5392993.1 or MCR5392978.1.
- Succinyl-CoA + L-Homoserine -> CoA + O-Succinyl-L-homoserine in the cytosol. Succinyl-CoA:L-homoserine O-succinyltransferase (EC 2.3.1.46), encoded by MCR5393080.1.
- O-Succinyl-L-homoserine + H2S -> Succinate + Homocysteine in the cytosol. O4-succinyl-L-homoserine:hydrogen sulfide S-(3-amino-3-carboxypropyl)transferase (EC 2.5.1.-, 2.5.1.48), encoded by MCR5392993.1 or MCR5392978.1.
- H2O + S-Adenosyl-homocysteine -> Homocysteine + Adenosine in the cytosol. S-Adenosyl-L-homocysteine hydrolase (EC 3.3.1.1), no gene assigned.

Genes: MCR5392084.1, MCR5393526.1, MCR5392083.1, MCR5393093.1, MCR5392732.1, MCR5392993.1, MCR5392978.1, MCR5393626.1, MCR5392959.1, MCR5392727.1, MCR5392112.1, MCR5392093.1, MCR5392077.1, MCR5392076.1, MCR5393080.1